Lactobacillus plantarum strain LY-78 (Tjmoutinho/Lactobacillus): Sphingolipid metabolism
Organism: Lactiplantibacillus plantarum
7 reactions and 4 genes.
The model file names no subsystems; reactions are grouped by the subsystem or pathway that their identifiers have in BiGG, VMH, KEGG or MetaCyc, so a group may be only a fragment of its pathway.

1. beta-D-Galactosyl-1,4-beta-D-glucosylceramide galactohydrolase (rxn11567_c), EC 3.2.1.23
   H2O + LacCer <=> Galactose + Glucocerebroside  (cytosol)
   Genes: 1590_._293_._peg_._2004

2. beta-D-Galactosyl-1,4-beta-D-glucosylceramide galactohydrolase (rxn02409_c), EC 3.2.1.23
   H2O + LacCer <=> beta D-Galactose + Glucocerebroside  (cytosol)
   Genes: 1590_._293_._peg_._2004

3. CDPcholine:sphingosine cholinephosphotransferase (rxn01414_c), EC 2.7.8.10
   CDPcholine + Sphingoid <=> CMP + H+ + Sphingosyl-phosphocholine  (cytosol)
   Genes: 1590_._293_._peg_._436

4. Acyl-CoA:sphingosine N-acyltransferase (rxn06178_c), EC 2.3.1.24
   Sphingosyl-phosphocholine + Acyl-CoA <=> CoA + 2 H+ + Sphingomyelin  (cytosol)
   Genes: 1590_._293_._peg_._466

5. Sphingomyelin cholinephosphohydrolase (rxn01844_c), EC 3.1.4.12
   H2O + Sphingomyelin <=> H+ + Ceramide + Phosphocholine  (cytosol)
   Genes: 1590_._293_._peg_._2064

6. Acyl-CoA:sphingosine N-acyltransferase (rxn06012_c), EC 2.3.1.24
   Sphingoid + Acyl-CoA <=> CoA + 2 H+ + Ceramide  (cytosol)
   Genes: 1590_._293_._peg_._466

7. acyl-CoA:sphingosine N-acyltransferase (rxn07108_c), EC 2.3.1.24
   Sphinganine + Acyl-CoA <=> CoA + 2 H+ + Dihydroceramide  (cytosol)
   Genes: 1590_._293_._peg_._466

Genes: 1590_._293_._peg_._2004, 1590_._293_._peg_._2064, 1590_._293_._peg_._436, 1590_._293_._peg_._466